L-valine degradation II in an organism or community that the file does not name
Subsystem of BP (cumbof/muODE), a genome-scale metabolic model of an organism or community that the file does not name. It holds 24 reactions and 5 genes.

- NAD + Ethanol <=> H+ + NADH + Acetaldehyde in the cytosol. Ethanol:NAD+ oxidoreductase (EC 1.1.1.1), encoded by ABXX02000001_1_194 or ABXX02000001_1_288.
- NAD + Glycerol <=> H+ + NADH + D-Glyceraldehyde in the cytosol. Glycerol:NAD+ oxidoreductase (EC 1.1.1.1), encoded by ABXX02000001_1_194 or ABXX02000001_1_288 or ABXX02000001_1_387 or ABXX02000002_1_301.
- 2-Oxoglutarate + L-Leucine <=> L-Glutamate + 4MOP in the cytosol. L-Leucine:2-oxoglutarate aminotransferase (EC 2.6.1.42), encoded by ABXX02000003_1_161.
- 2-Oxoglutarate + L-Valine <=> L-Glutamate + 3-Methyl-2-oxobutanoate in the cytosol. L-Valine:2-oxoglutarate aminotransferase (EC 2.6.1.42), encoded by ABXX02000003_1_161.
- 2-Oxoglutarate + L-Isoleucine <=> L-Glutamate + 3MOP in the cytosol. L-Isoleucine:2-oxoglutarate aminotransferase (EC 2.6.1.42), encoded by ABXX02000003_1_161.
- H+ + 3MOP => CO2 + 2-Methylbutanal in the cytosol. (3S)-3-Methyl-2-oxopentanoate carboxy-lyase (EC 4.1.1.72), no gene assigned.
- NAD + Retinol <=> H+ + NADH + Retinal in the cytosol. Retinol:NAD+ oxidoreductase (EC 1.1.1.1), encoded by ABXX02000001_1_194 or ABXX02000001_1_288.
- NADH + Mevaldate => NAD + Mevalonic acid in the cytosol. (R)-Mevalonate:NAD+ oxidoreductase (EC 1.1.1.1), encoded by ABXX02000001_1_194 or ABXX02000001_1_288.
- H+ + NADH + Propanal <=> NAD + Optal in the cytosol. Propane-1,3-diol:NAD+ 1-oxidoreductase (EC 1.1.1.1), encoded by ABXX02000001_1_194 or ABXX02000001_1_288.
- NAD + 2-phenylethanol <=> H+ + NADH + alpha-Tolualdehyde in the cytosol. Phenylethylalcohol:NAD+ oxidoreductase (EC 1.1.1.1), encoded by ABXX02000001_1_194 or ABXX02000001_1_288.
- NAD + Tyrosol <=> H+ + NADH + 4-Hydroxyphenylacetaldehyde in the cytosol. 4-Hydroxyphenylethanol:NAD+ oxidoreductase (EC 1.1.1.1), encoded by ABXX02000001_1_194 or ABXX02000001_1_288.
- NAD + 5beta-Cholestane-3alpha,7alpha,26-triol <=> H+ + NADH + 3alpha,7alpha-Dihydroxy-5beta-cholestan-26-al in the cytosol. rxn03282 (EC 1.1.1.1), encoded by ABXX02000001_1_194 or ABXX02000001_1_288.
- NAD + 3,4-Dihydroxyphenylethyleneglycol <=> H+ + NADH + 3,4-Dihydroxymandelaldehyde in the cytosol. 3,4-Dihydroxyphenylethyleneglycol:NAD+ oxidoreductase (EC 1.1.1.1), encoded by ABXX02000001_1_194 or ABXX02000001_1_288.
- NAD + Isoamyl alcohol <=> H+ + NADH + 3-Methylbutanal in the cytosol. 3-Methylbutanol:NAD(P) oxidoreductase (EC 1.1.1.1), encoded by ABXX02000001_1_194 or ABXX02000001_1_288.
- NAD + 1-Naphthalenemethanol <=> H+ + NADH + 1-Naphthaldehyde in the cytosol. 1-hydroxymethylnaphthalene:NAD+ oxidoreductase (EC 1.1.1.1), encoded by ABXX02000001_1_194 or ABXX02000001_1_288.
- NAD + (2-Naphthyl)methanol <=> H+ + NADH + 2-Naphthaldehyde in the cytosol. (2-naphthyl)methanol:NAD+ oxidoreductase (EC 1.1.1.1), encoded by ABXX02000001_1_194 or ABXX02000001_1_288.
- H+ + NADH + Chloral hydrate => H2O + NAD + Trichloroethanol in the cytosol. Trichloroethanol:NAD+ oxidoreductase (EC 1.1.1.1), encoded by ABXX02000001_1_194 or ABXX02000001_1_288.
- H+ + NADH + Aldophosphamide <=> NAD + Alcophosphamide in the cytosol. alcophosphamide:NAD+ oxidoreductase (EC 1.1.1.1), encoded by ABXX02000001_1_194 or ABXX02000001_1_288.
- NAD + 2-Phenyl-1,3-propanediol monocarbamate <=> H+ + NADH + 3-Carbamoyl-2-phenylpropionaldehyde in the cytosol. 2-phenyl-1,3-propanediol monocarbamate:NAD+ oxidoreductase (EC 1.1.1.1), encoded by ABXX02000001_1_194 or ABXX02000001_1_288.
- NAD + 4-Hydroxy-5-phenyltetrahydro-1,3-oxazin-2-one <=> H+ + NADH + 5-Phenyl-1,3-oxazinane-2,4-dione in the cytosol. 4-hydroxy-5-phenyltetrahydro-1,3-oxazin-2-one:NAD+ oxidoreductase (EC 1.1.1.1), encoded by ABXX02000001_1_194 or ABXX02000001_1_288.
- CO2 + 2-methylpropanal => H+ + 3-Methyl-2-oxobutanoate in the cytosol. 3-Methyl-2-oxobutanoate decarboxylase (EC 4.1.1.72), no gene assigned.
- H+ + NADH + 2-methylpropanal => NAD + Isobutyl alcohol in the cytosol. aldehyde dehydrogenase (isobutyl alcohol, NAD) (EC 1.1.1.1), encoded by ABXX02000001_1_194 or ABXX02000001_1_288.
- NAD + trans-3-Chloro-2-propene-1-ol <=> H+ + NADH + 3-Chloroallyl aldehyde in the cytosol. trans-3-Chloro-2-propene-1-ol:NAD+ oxidoreductase (EC 1.1.1.1), encoded by ABXX02000001_1_194 or ABXX02000001_1_288.
- NAD + cis-3-Chloro-2-propene-1-ol <=> H+ + NADH + cis-3-Chloroallyl aldehyde in the cytosol. cis-3-Chloro-2-propene-1-ol:NAD+ oxidoreductase (EC 1.1.1.1), encoded by ABXX02000001_1_194 or ABXX02000001_1_288.